AGORA2 Escherichia coli KTE195: Aminosugar metabolism
Organism: Escherichia coli KTE195
18 reactions and 36 genes.

- N-acetylneuraminate → N-acetyl-D-mannosamine + Pyruvate in the cytosol. N-Acetylneuraminate lyase (EC 4.1.3.3), encoded by (A151_RS02530 or WP_000224714.1 or A151_RS04380 or WP_001149834.1) or (WP_000224714.1 or A151_RS02530 or A151_RS04380 or WP_001149834.1). Rhea 23299; KEGG R01811; MetaNetX MNXR95296.
- N-acetyl-D-mannosamine + ATP → N-acetyl-D-mannosamine 6-phosphate(2-) + ADP + proton in the cytosol. N-Acetyl-D-Mannosamine Kinase (EC 2.7.1.60), encoded by WP_001535609.1 or WP_016238515.1 or A151_RS04385 or A151_RS02545. Rhea 25256; KEGG R02705; MetaNetX MNXR95805.
- N-acetyl-D-mannosamine 6-phosphate(2-) ⇌ N-acetyl-D-glucosamine 6-phosphate(2-) in the cytosol. N-acetylmannosamine 6-phosphate epimerase (EC 5.1.3.9), encoded by A151_RS02540. MetaNetX MNXR81674.
- N-acetyl-D-glucosamine 6-phosphate(2-) ⇌ N-Acetyl-D-glucosamine 1-phosphate in the cytosol. Phosphoacetylglucosamine Mutase (EC 5.4.2.3), encoded by WP_000816466.1 or A151_RS20135 or WP_016238576.1. MetaNetX MNXR95250.
- N-Acetyl-D-glucosamine 1-phosphate + proton + UTP → Diphosphate + UDP-N-acetyl-alpha-D-glucosamine(2-) in the cytosol. UDP-N-Acetylglucosamine Diphosphorylase (EC 2.7.7.23), encoded by 1181741.3.4552_5_4.peg. MetaNetX MNXR105033.
- UDP-N-acetyl-alpha-D-glucosamine(2-) ⇌ UDP-N-acetyl-D-mannosamine in the cytosol. UDP-N-acetylglucosamine 2-epimerase (EC 5.1.3.14), encoded by A151_RS09530 or WP_000734424.1 or WP_000866670.1 or A151_RS23810. MetaNetX MNXR55976.
- Water + 2 Nicotinamide adenine dinucleotide + UDP-N-acetyl-D-mannosamine → 3 proton + 2 Nicotinamide adenine dinucleotide - reduced + UDP-N-acetyl-D-mannosaminouronate in the cytosol. UDP-N-acetyl-D-mannosamine oxidoreductase (EC 1.1.1.336), encoded by A151_RS23805 or WP_000006615.1. MetaNetX MNXR55975.
- Water + UDP-N-acetyl-alpha-D-glucosamine(2-) ⇌ N-acetyl-D-mannosamine + proton + UDP in the cytosol. UDP-N-acetyl-D-glucosamine 2-epimerase (Hydrolysis) (EC 3.2.1.183, 5.1.3.14, 5.1.3.7), encoded by A151_RS23810 or WP_000734424.1 or WP_000866670.1 or A151_RS09530. KEGG R00414; MetaNetX MNXR105025.
- N-acetyl-D-mannosamine + hydrogenphosphate ⇌ N-acetyl-D-mannosamine 6-phosphate(2-) + Water in the cytosol. N-Acetyl-D-mannosamine 6-phosphate hydrolase, encoded by WP_001298457.1.
- UDP-N-acetyl-alpha-D-glucosamine(2-) ⇌ UDP-N-acetyl-D-galactosamine(2-) in the cytosol. UDP-N-Acetylglucosamine 4-Epimerase (EC 5.1.3.7), encoded by A151_RS16365 or (A151_RS16365 or WP_001265443.1). MetaNetX MNXR55978.
- (R)-3-Hydroxytetradecanoyl-[acyl-carrier protein] + UDP-N-acetyl-alpha-D-glucosamine(2-) ⇌ acyl carrier protein + UDP-3-O-(3-hydroxytetradecanoyl)-N-acetylglucosamine in the cytosol. UDP-N-acetylglucosamine acyltransferase (EC 2.3.1.129), encoded by WP_000565966.1 or A151_RS19145. MetaNetX MNXR38095.
- Phosphoenolpyruvate + UDP-N-acetyl-alpha-D-glucosamine(2-) ⇌ hydrogenphosphate + UDP-N-acetyl-3-O-(1-carboxyvinyl)-D-glucosamine in the cytosol. UDP-N-acetylglucosamine 1-carboxyvinyltransferase (EC 2.5.1.7), encoded by A151_RS02680 or WP_016238570.1. MetaNetX MNXR55980.
- N-acetyl-D-glucosamine 6-phosphate(2-) + Water → Acetate + D-Glucosamine 6-phosphate in the cytosol. N-Acetylglucosamine-6-Phosphate Deacetylase (EC 3.5.1.25), encoded by WP_001468209.1 or A151_RS16995 or WP_000271154.1. Rhea 22939; KEGG R02059; MetaNetX MNXR95528.
- D-Glucosamine 6-phosphate + Water → D-Fructose 6-phosphate + Ammonium in the cytosol. Glucosamine-6-Phosphate Deaminase (EC 3.5.99.6), encoded by A151_RS16990 or WP_001237072.1 or WP_001535687.1. Rhea 12175; KEGG R00765; MetaNetX MNXR99905.
- D-Fructose 6-phosphate + L-glutamine → D-Glucosamine 6-phosphate + L-glutamate in the cytosol. Glutamine-Fructose-6-Phosphate Transaminase (EC 2.6.1.16), encoded by 1181741.3.4551.peg. MetaNetX MNXR100107.
- N,N-diacetylchitobiose + Water ⇌ 2 N-acetyl-D-glucosamine in the cytosol. Hexosaminidase (EC 3.2.1.52), encoded by WP_000529300.1. MetaNetX MNXR5635.
- UDP-glucosamine ⇌ UDP-galactosamine in the cytosol. UDPglucosamine 4-epimerase, encoded by WP_001265443.1 or A151_RS16365.
- ATP + D-Glucosamine → ADP + D-Glucosamine 6-phosphate + proton in the cytosol. Hexokinase (D-Glucosamine:ATP) (EC 2.7.1.1, 2.7.1.8), encoded by WP_001207098.1 or A151_RS08880. Rhea 10951; KEGG R01961; MetaNetX MNXR100613.